Peptide metabolism in Homo sapiens (part 1 of 2)
Subsystem of blankName (saracardoso/Metabolic_Models), a genome-scale metabolic model of Homo sapiens. It holds 242 reactions.

1. Metabolism (Formation/Degradation) of AlaArgCys (MAR10981)
   2 H2O + Alanyl-Arginyl-Cysteine → alanine + arginine + cysteine  (cytosol) Closed in the default model.

2. Metabolism (Formation/Degradation) of AlaGlyLys (MAR10984)
   2 H2O + Alanyl-Glycyl-Lysine ⇌ alanine + glycine + lysine  (cytosol)

3. Metabolism (Formation/Degradation) of GlyHisAsn (MAR11055)
   2 H2O + Glycyl-Histidyl-Asparagine ⇌ asparagine + glycine + histidine  (cytosol)

4. Metabolism (Formation/Degradation) of GlyLysCys (MAR11057)
   2 H2O + Glycyl-Lysyl-Cysteine ⇌ cysteine + glycine + lysine  (cytosol)

5. Metabolism (Formation/Degradation) of CysLeuThr (MAR11034)
   2 H2O + Cystyl-Leucyl-Threonine ⇌ cysteine + leucine + threonine  (cytosol)

6. Metabolism (Formation/Degradation) of PhePheThr (MAR11127)
   2 H2O + Phenylalanyl-Phenylalaninyl-Threonine ⇌ 2 phenylalanine + threonine  (cytosol)

7. Metabolism (Formation/Degradation) of PheGlnPhe (MAR11119)
   2 H2O + Phenylalanyl-Glutaminyl-Phenylalanine ⇌ glutamine + 2 phenylalanine  (cytosol)

8. Metabolism (Formation/Degradation) of GlyValHis (MAR11060)
   2 H2O + Glycyl-Valyl-Histidine ⇌ glycine + histidine + valine  (cytosol)

9. Metabolism (Formation/Degradation) of IleGlyArg (MAR11084)
   2 H2O + Isolecyl-Glycyl-Arginine ⇌ arginine + glycine + isoleucine  (cytosol)

10. Metabolism (Formation/Degradation) of ArgAlaAla (MAR10987)
   arginine + D-alanyl-D-alanine → H2O + Arginyl-Alanyl-Alanine  (cytosol) Closed in the default model.

11. Metabolism (Formation/Degradation) of ArgGlyGly (MAR10997)
   arginine + Glycyl-Glycine → H2O + Arginyl-Glycyl-Glycine  (cytosol) Closed in the default model.

12. Metabolism (Formation/Degradation) of MetGlyArg (MAR11112)
   2 H2O + Methionyl-Glycyl-Arginine ⇌ arginine + glycine + methionine  (cytosol)

13. Metabolism (Formation/Degradation) of SerGlyGlu (MAR11154)
   2 H2O + Seryl-Glycyl-Glutamate ⇌ glutamate + glycine + serine  (cytosol)

14. Metabolism (Formation/Degradation) of TrpGlyAsp (MAR11222)
   2 H2O + Tryptophanyl-Glycyl-Aspartate ⇌ aspartate + glycine + tryptophan  (cytosol)

15. Metabolism (Formation/Degradation) of TrpGlyLeu (MAR11177)
   tryptophan + Glycylleucine → H2O + Tryptophanyl-Glycyl-Leucine  (cytosol) Closed in the default model.

16. Metabolism (Formation/Degradation) of TrpGlyPhe (MAR11178)
   tryptophan + Glycyl-Phenylalanine → H2O + Tryptophanyl-Glycyl-Phenylalanine  (cytosol) Closed in the default model.

17. Metabolism (Formation/Degradation) of TrpProGly (MAR11188)
   tryptophan + L-Prolinylglycine → H+ + H2O + Tryptophanyl-Prolyl-Glycine  (cytosol) Closed in the default model.

18. Metabolism (Formation/Degradation) of MetMetIle (MAR11114)
   2 H2O + Methionyl-Methionyl-Isoleucine ⇌ isoleucine + 2 methionine  (cytosol)

19. Metabolism (Formation/Degradation) of ProHistyr (MAR11142)
   2 H2O + Prolyl-Histidyl-Tyrosine ⇌ H+ + histidine + proline + tyrosine  (cytosol)

20. Metabolism (Formation/Degradation) of AlaArgGly (MAR10982)
   2 H2O + Alanyl-Arginyl-Glycine → alanine + arginine + glycine  (cytosol) Closed in the default model.

21. Metabolism (Formation/Degradation) of AlaAsnLeu (MAR10983)
   2 H2O + Alanyl-Asparaginyl-Leucine → alanine + asparagine + leucine  (cytosol) Closed in the default model.

22. Metabolism (Formation/Degradation) of AlaHisAla (MAR10985)
   2 H2O + Alanyl-Histidyl-Alanine → 2 alanine + histidine  (cytosol) Closed in the default model.

23. Metabolism (Formation/Degradation) of AlaLysThr (MAR10986)
   2 H2O + Alanyl-Lysine-Threonine → alanine + lysine + threonine  (cytosol) Closed in the default model.

24. Metabolism (Formation/Degradation) of ArgAlaPhe (MAR10988)
   2 H2O + Arginyl-Alanine-Phenylalanine → alanine + arginine + phenylalanine  (cytosol) Closed in the default model.

25. Metabolism (Formation/Degradation) of ArgAlaThr (MAR10989)
   2 H2O + Arginyl-Alanyl-Threonine → alanine + arginine + threonine  (cytosol) Closed in the default model.

26. Metabolism (Formation/Degradation) of ArgArg (MAR10990)
   H2O + Arginyl-Arginine → 2 arginine  (cytosol) Closed in the default model.

27. Metabolism (Formation/Degradation) of ArgArgLys (MAR10991)
   2 H2O + Arginyl-Arginyl-Lysine → 2 arginine + lysine  (cytosol) Closed in the default model.

28. Metabolism (Formation/Degradation) of ArgArgMet (MAR10992)
   2 H2O + Arginyl-Arginyl-Metheonine → 2 arginine + methionine  (cytosol) Closed in the default model.

29. Metabolism (Formation/Degradation) of ArgCysGly (MAR10993)
   2 H2O + Arginyl-Cystinyl-Glycine → arginine + cysteine + glycine  (cytosol) Closed in the default model.

30. Metabolism (Formation/Degradation) of ArgCysSer (MAR10994)
   2 H2O + Arginyl-Cystinyl-Serine → arginine + cysteine + serine  (cytosol) Closed in the default model.

31. Metabolism (Formation/Degradation) of ArgGluGlu (MAR10995)
   2 H2O + Arginyl-Glutamyl-Glutamate → arginine + 2 glutamate  (cytosol) Closed in the default model.

32. Metabolism (Formation/Degradation) of ArgGluPro (MAR10996)
   2 H2O + Arginyl-Glutamyl-Proline → arginine + glutamate + proline  (cytosol) Closed in the default model.

33. Metabolism (Formation/Degradation) of ArgHisThr (MAR10998)
   2 H2O + Arginyl-Histidyl-Threonine → arginine + histidine + threonine  (cytosol) Closed in the default model.

34. Metabolism (Formation/Degradation) of ArgLeuPhe (MAR10999)
   2 H2O + Arginyl-Leucyl-Phenylalanine → arginine + leucine + phenylalanine  (cytosol) Closed in the default model.

35. Metabolism (Formation/Degradation) of ArgLysAsp (MAR11000)
   2 H2O + Arginyl-Lysyl-Aspartate → arginine + aspartate + lysine  (cytosol) Closed in the default model.

36. Metabolism (Formation/Degradation) of ArgPheArg (MAR11001)
   2 H2O + Arginyl-Phenylalanine-Arginine → 2 arginine + phenylalanine  (cytosol) Closed in the default model.

37. Metabolism (Formation/Degradation) of ArgProMet (MAR11002)
   2 H2O + Arginyl-Prolyl-Methionine → arginine + methionine + proline  (cytosol) Closed in the default model.

38. Metabolism (Formation/Degradation) of ArgProThr (MAR11003)
   2 H2O + Arginyl-Prolyl-Threonine → arginine + proline + threonine  (cytosol) Closed in the default model.

39. Metabolism (Formation/Degradation) of ArgSerSer (MAR11004)
   2 H2O + Arginyl-Seryl-Serine → arginine + 2 serine  (cytosol) Closed in the default model.

40. Metabolism (Formation/Degradation) of ArgtyrVal (MAR11005)
   2 H2O + Argtyrval → arginine + tyrosine + valine  (cytosol) Closed in the default model.

41. Metabolism (Formation/Degradation) of ArgValCys (MAR11006)
   2 H2O + Arginyl-Valyl-Cysteine → arginine + cysteine + valine  (cytosol) Closed in the default model.

42. Metabolism (Formation/Degradation) of ArgValTrp (MAR11007)
   2 H2O + Arginyl-Valyl-Tryptophan → arginine + tryptophan + valine  (cytosol) Closed in the default model.

43. Metabolism (Formation/Degradation) of AsnAsnArg (MAR11008)
   2 H2O + Asparaginyl-Asparaginyl-Arginine → arginine + 2 asparagine  (cytosol) Closed in the default model.

44. Metabolism (Formation/Degradation) of AsnCysCys (MAR11009)
   2 H2O + Asparaginyl-Cysteinyl-Cysteine → asparagine + 2 cysteine  (cytosol) Closed in the default model.

45. Metabolism (Formation/Degradation) of AsnMetPro (MAR11010)
   2 H2O + Asparaginyl-Methionyl-Proline → asparagine + methionine + proline  (cytosol) Closed in the default model.

46. Metabolism (Formation/Degradation) of AsnPheAsp (MAR11011)
   2 H2O + Asparaginyl-Phenylalanyl-Aspartate → asparagine + aspartate + phenylalanine  (cytosol) Closed in the default model.

47. Metabolism (Formation/Degradation) of AsnPheCys (MAR11012)
   2 H2O + Asparaginyl-Phenylalanyl-Cysteine → asparagine + cysteine + phenylalanine  (cytosol) Closed in the default model.

48. Metabolism (Formation/Degradation) of AsntyrGly (MAR11013)
   2 H2O + Asparaginyl-Tyrosyl-Glycine → asparagine + glycine + tyrosine  (cytosol) Closed in the default model.

49. Metabolism (Formation/Degradation) of AsntyrPhe (MAR11014)
   2 H2O + Asparaginyl-Tyrosyl-Phenylalanine → asparagine + phenylalanine + tyrosine  (cytosol) Closed in the default model.

50. Metabolism (Formation/Degradation) of AsntyrThr (MAR11015)
   2 H2O + Asparaginyl-Tyrosyl-Threonine → asparagine + threonine + tyrosine  (cytosol) Closed in the default model.

51. Metabolism (Formation/Degradation) of AspAlaArg (MAR11016)
   2 H2O + Asparaginyl-Alanyl-Arginine → alanine + arginine + aspartate  (cytosol) Closed in the default model.

52. Metabolism (Formation/Degradation) of AspAsnGlu (MAR11017)
   2 H2O + Aspartyl-Asparaginyl-Glutamate → asparagine + aspartate + glutamate  (cytosol) Closed in the default model.

53. Metabolism (Formation/Degradation) of AspGlu (MAR11018)
   H2O + Aspartyl-Glutamate → aspartate + glutamate  (cytosol) Closed in the default model.

54. Metabolism (Formation/Degradation) of AspGluPro (MAR11019)
   2 H2O + Aspartyl-Glutamyl-Proline → aspartate + glutamate + proline  (cytosol) Closed in the default model.

55. Metabolism (Formation/Degradation) of AspGluTrp (MAR11020)
   2 H2O + Aspartyl-Glutamyl-Tryptophan → aspartate + glutamate + tryptophan  (cytosol) Closed in the default model.

56. Metabolism (Formation/Degradation) of AspHisCys (MAR11021)
   2 H2O + Aspartyl-Histidyl-Cysteine → aspartate + cysteine + histidine  (cytosol) Closed in the default model.

57. Metabolism (Formation/Degradation) of AspHisPro (MAR11022)
   2 H2O + Aspartyl-Histidyl-Proline → aspartate + histidine + proline  (cytosol) Closed in the default model.

58. Metabolism (Formation/Degradation) of AspLysGlu (MAR11023)
   2 H2O + Aspartyl-Lysyl-Glutamate → aspartate + glutamate + lysine  (cytosol) Closed in the default model.

59. Metabolism (Formation/Degradation) of AspLysHis (MAR11024)
   2 H2O + Aspartyl-Lysyl-Histidine → aspartate + histidine + lysine  (cytosol) Closed in the default model.

60. Metabolism (Formation/Degradation) of AspMetAsp (MAR11025)
   2 H2O + Aspartyl-Methionyl-Aspartate → 2 aspartate + methionine  (cytosol) Closed in the default model.

61. Metabolism (Formation/Degradation) of AspProLys (MAR11026)
   2 H2O + Aspartyl-Prolyl-Lysine → aspartate + lysine + proline  (cytosol) Closed in the default model.

62. Metabolism (Formation/Degradation) of AspValAsn (MAR11027)
   2 H2O + Aspartyl-Valyl-Asparagine → asparagine + aspartate + valine  (cytosol) Closed in the default model.

63. Metabolism (Formation/Degradation) of CysAsnMet (MAR11028)
   2 H2O + Cystyl-Asparaginyl-Methionine → asparagine + cysteine + methionine  (cytosol) Closed in the default model.

64. Metabolism (Formation/Degradation) of CysAspPhe (MAR11029)
   2 H2O + Cystyl-Aspartyl-Phenylalanine → aspartate + cysteine + phenylalanine  (cytosol) Closed in the default model.

65. Metabolism (Formation/Degradation) of CysCys (MAR11030)
   H2O + Cystyl-Cysteine → 2 cysteine  (cytosol) Closed in the default model.

66. Metabolism (Formation/Degradation) of CysGlnMet (MAR11031)
   2 H2O + Cystyl-Glutaminyl-Methionine → cysteine + glutamine + methionine  (cytosol) Closed in the default model.

67. Metabolism (Formation/Degradation) of CysGluHis (MAR11032)
   2 H2O + Cystyl-Glutamyl-Histidine → cysteine + glutamate + histidine  (cytosol) Closed in the default model.

68. Metabolism (Formation/Degradation) of CysGluTrp (MAR11033)
   2 H2O + Cystyl-Glutamyl-Tryptophan → cysteine + glutamate + tryptophan  (cytosol) Closed in the default model.

69. Metabolism (Formation/Degradation) of CysSerMet (MAR11035)
   2 H2O + Cystyl-Seryl-Methionine → cysteine + methionine + serine  (cytosol) Closed in the default model.

70. Metabolism (Formation/Degradation) of CystyrAsn (MAR11036)
   2 H2O + Cystyl-Tyrosyl-Asparagine → asparagine + cysteine + tyrosine  (cytosol) Closed in the default model.

71. Metabolism (Formation/Degradation) of GlnAsnGln (MAR11037)
   2 H2O + Glutaminyl-Asparaginyl-Glutamine → asparagine + 2 glutamine  (cytosol) Closed in the default model.

72. Metabolism (Formation/Degradation) of GlnHisHis (MAR11038)
   2 H2O + Glutaminyl-Histidyl-Histidine → glutamine + 2 histidine  (cytosol) Closed in the default model.

73. Metabolism (Formation/Degradation) of GlnHisLys (MAR11039)
   2 H2O + Glutaminyl-Histidyl-Lysine → glutamine + histidine + lysine  (cytosol) Closed in the default model.

74. Metabolism (Formation/Degradation) of GlnLysLys (MAR11040)
   2 H2O + Glutaminyl-Lysyl-Lysine → glutamine + 2 lysine  (cytosol) Closed in the default model.

75. Metabolism (Formation/Degradation) of GlnLysTrp (MAR11041)
   2 H2O + Glutaminyl-Lysyl-Tryptophan → glutamine + lysine + tryptophan  (cytosol) Closed in the default model.

76. Metabolism (Formation/Degradation) of GlnProGlu (MAR11042)
   2 H2O + Glutaminyl-Prolyl-Glutamate → glutamate + glutamine + proline  (cytosol) Closed in the default model.

77. Metabolism (Formation/Degradation) of GlnTrpGlu (MAR11043)
   2 H2O + Glutaminyl-Tryptophanyl-Glutamate → glutamate + glutamine + tryptophan  (cytosol) Closed in the default model.

78. Metabolism (Formation/Degradation) of GlntyrLeu (MAR11044)
   2 H2O + Glutaminyl-Tyrosyl-Leucine → glutamine + leucine + tyrosine  (cytosol) Closed in the default model.

79. Metabolism (Formation/Degradation) of GluArgLeu (MAR11045)
   2 H2O + Glutaminyl-Arginyl-Leucine → arginine + glutamate + leucine  (cytosol) Closed in the default model.

80. Metabolism (Formation/Degradation) of GluAsnLeu (MAR11046)
   2 H2O + Glutaminyl-Asparaginyl-Leucine → asparagine + glutamate + leucine  (cytosol) Closed in the default model.

81. Metabolism (Formation/Degradation) of GluGlu (MAR11047)
   H2O + Glutamyl-Glutamate → 2 glutamate  (cytosol) Closed in the default model.

82. Metabolism (Formation/Degradation) of GluIleLys (MAR11048)
   2 H2O + Glutamyl-Isoleucyl-Lysine → glutamate + isoleucine + lysine  (cytosol) Closed in the default model.

83. Metabolism (Formation/Degradation) of GluLeu (MAR11049)
   H2O + Glutamyl-Leucine → glutamate + leucine  (cytosol) Closed in the default model.

84. Metabolism (Formation/Degradation) of GluMet (MAR11050)
   H2O + Glutamyl-Methionine → glutamate + methionine  (cytosol) Closed in the default model.

85. Metabolism (Formation/Degradation) of GluMetHis (MAR11051)
   2 H2O + Glutamyl-Methioninyl-Histidine → glutamate + histidine + methionine  (cytosol) Closed in the default model.

86. Metabolism (Formation/Degradation) of GluThr (MAR11052)
   H2O + Glutamyl-Threonine → glutamate + threonine  (cytosol) Closed in the default model.

87. Metabolism (Formation/Degradation) of GluThrLys (MAR11053)
   2 H2O + Glutamyl-Threonyl-Lysine → glutamate + lysine + threonine  (cytosol) Closed in the default model.

88. Metabolism (Formation/Degradation) of GluTrpAla (MAR11054)
   2 H2O + Glutamyl-Tryptophanyl-Alanine → alanine + glutamate + tryptophan  (cytosol) Closed in the default model.

89. Metabolism (Formation/Degradation) of GlyHisLys (MAR11056)
   2 H2O + Glycyl-Histidyl-Lysine → glycine + histidine + lysine  (cytosol) Closed in the default model.

90. Metabolism (Formation/Degradation) of GlyLysPhe (MAR11058)
   2 H2O + Glycyl-Lysyl-Phenylalanine → glycine + lysine + phenylalanine  (cytosol) Closed in the default model.

91. Metabolism (Formation/Degradation) of GlytyrLys (MAR11059)
   2 H2O + Glycyl-Tyrosyl-Lysine → glycine + lysine + tyrosine  (cytosol) Closed in the default model.

92. Metabolism (Formation/Degradation) of HisArgCys (MAR11061)
   2 H2O + Histidyl-Arginyl-Cysteine → arginine + cysteine + histidine  (cytosol) Closed in the default model.

93. Metabolism (Formation/Degradation) of HisArgSer (MAR11062)
   2 H2O + Histidyl-Arginyl-Serine → arginine + histidine + serine  (cytosol) Closed in the default model.

94. Metabolism (Formation/Degradation) of HisAsp (MAR11063)
   H2O + Histidyl-Aspartate → aspartate + histidine  (cytosol) Closed in the default model.

95. Metabolism (Formation/Degradation) of HisCysCys (MAR11064)
   2 H2O + Histidyl-Cystyl-Cysteine → 2 cysteine + histidine  (cytosol) Closed in the default model.

96. Metabolism (Formation/Degradation) of HisGlnAla (MAR11065)
   2 H2O + Histidyl-Glutaminyl-Alanine → alanine + glutamine + histidine  (cytosol) Closed in the default model.

97. Metabolism (Formation/Degradation) of HisGlu (MAR11066)
   H2O + Histidyl-Glutamate → glutamate + histidine  (cytosol) Closed in the default model.

98. Metabolism (Formation/Degradation) of HisGluGln (MAR11067)
   2 H2O + Histidyl-Glutamyl-Glutamine → glutamate + glutamine + histidine  (cytosol) Closed in the default model.

99. Metabolism (Formation/Degradation) of HisGlyLys (MAR11068)
   2 H2O + Histidyl-Lysyl-Lysine → glycine + histidine + lysine  (cytosol) Closed in the default model.

100. Metabolism (Formation/Degradation) of HisHisLys (MAR11069)
   2 H2O + Histidyl-Histidyl-Lysine → 2 histidine + lysine  (cytosol) Closed in the default model.

101. Metabolism (Formation/Degradation) of HisLysAla (MAR11070)
   2 H2O + Histidyl-Lysyl-Alanine → alanine + histidine + lysine  (cytosol) Closed in the default model.

102. Metabolism (Formation/Degradation) of HisLysGlu (MAR11071)
   2 H2O + Histidyl-Lysyl-Glutamate → glutamate + histidine + lysine  (cytosol) Closed in the default model.

103. Metabolism (Formation/Degradation) of HisLysIle (MAR11072)
   2 H2O + Histidyl-Lysyl-Isoleucine → histidine + isoleucine + lysine  (cytosol) Closed in the default model.

104. Metabolism (Formation/Degradation) of HisLysThr (MAR11073)
   2 H2O + Histidyl-Lysyl-Threonine → histidine + lysine + threonine  (cytosol) Closed in the default model.

105. Metabolism (Formation/Degradation) of HisLysVal (MAR11074)
   2 H2O + Histidyl-Lysyl-Valine → histidine + lysine + valine  (cytosol) Closed in the default model.

106. Metabolism (Formation/Degradation) of HisMet (MAR11075)
   H2O + Histidyl-Methionine → histidine + methionine  (cytosol) Closed in the default model.

107. Metabolism (Formation/Degradation) of HisMetGln (MAR11076)
   2 H2O + Histidyl-Methionyl-Glutamine → glutamine + histidine + methionine  (cytosol) Closed in the default model.

108. Metabolism (Formation/Degradation) of HisPheArg (MAR11077)
   2 H2O + Histidyl-Phenylalanyl-Arginine → arginine + histidine + phenylalanine  (cytosol) Closed in the default model.

109. Metabolism (Formation/Degradation) of HisProLys (MAR11078)
   2 H2O + Histidyl-Prolyl-Lysine → histidine + lysine + proline  (cytosol) Closed in the default model.

110. Metabolism (Formation/Degradation) of HisTrpHis (MAR11079)
   2 H2O + Histidyl-Tryptophanyl-Histidine → 2 histidine + tryptophan  (cytosol) Closed in the default model.

111. Metabolism (Formation/Degradation) of IleArgIle (MAR11080)
   2 H2O + Isoleucyl-Arginyl-Isoleucine → arginine + 2 isoleucine  (cytosol) Closed in the default model.

112. Metabolism (Formation/Degradation) of IleAsnHis (MAR11081)
   2 H2O + Isoleucyl-Asparaginyl-Histidine → asparagine + histidine + isoleucine  (cytosol) Closed in the default model.

113. Metabolism (Formation/Degradation) of IleAsp (MAR11082)
   H2O + Isolecyl-Aspartate → aspartate + isoleucine  (cytosol) Closed in the default model.

114. Metabolism (Formation/Degradation) of IleGlnGlu (MAR11083)
   2 H2O + Isolecyl-Glutaminyl-Glutamate → glutamate + glutamine + isoleucine  (cytosol) Closed in the default model.

115. Metabolism (Formation/Degradation) of IleProLys (MAR11085)
   2 H2O + Isolecyl-Prolyl-Lysine → isoleucine + lysine + proline  (cytosol) Closed in the default model.

116. Metabolism (Formation/Degradation) of IleSerArg (MAR11086)
   2 H2O + Isolecyl-Seryl-Arginine → arginine + isoleucine + serine  (cytosol) Closed in the default model.

117. Metabolism (Formation/Degradation) of IleTrptyr (MAR11087)
   2 H2O + Isolecyl-Tryptophanyl-Tyrosine → isoleucine + tryptophan + tyrosine  (cytosol) Closed in the default model.

118. Metabolism (Formation/Degradation) of LeuAlaArg (MAR11088)
   2 H2O + Leucyl-Alanyl-Arginine → alanine + arginine + leucine  (cytosol) Closed in the default model.

119. Metabolism (Formation/Degradation) of LeuAsnAsp (MAR11089)
   2 H2O + Leucyl-Asparaginyl-Aspartate → asparagine + aspartate + leucine  (cytosol) Closed in the default model.

120. Metabolism (Formation/Degradation) of LeuAspLys (MAR11090)
   2 H2O + Leucyl-Aspartyl-Lysine → aspartate + leucine + lysine  (cytosol) Closed in the default model.

121. Metabolism (Formation/Degradation) of LeuLeuTrp (MAR11091)
   2 H2O + Leucyl-Leucyl-Tryptophan → 2 leucine + tryptophan  (cytosol) Closed in the default model.

122. Metabolism (Formation/Degradation) of LeuPro (MAR11092)
   H2O + Leucyl-Proline → leucine + proline  (cytosol) Closed in the default model.

123. Metabolism (Formation/Degradation) of LeuProArg (MAR11093)
   2 H2O + Leucyl-Prolyl-Arginine → arginine + leucine + proline  (cytosol) Closed in the default model.